Organism: Xanthomonas campestris pv. campestris (strain 8004)
Category: Metabolite Pathway / Metabolic
Propagated by homology from SMP0653493

Description:
The metabolism of 1-Acyl-sn-glycero-3-phosphoethanolamine compounds represents a tightly coordinated sequence of biosynthetic and degradative processes that connect lipid metabolism with central carbon pathways such as glycolysis. The pathway typically begins with the formation of glycerol 3-phosphate, generated through the NADPH-dependent reduction of dihydroxyacetone phosphate (DHAP) by glycerol-3-phosphate dehydrogenase, linking the lipid pathway to glycolytic intermediates. This glycerol 3-phosphate then serves as a foundational scaffold for phospholipid biosynthesis. In the first acylation step, glycerol-3-phosphate acyltransferase transfers an acyl group from a corresponding acyl-CoA (such as lauroyl-, myristoyl-, or palmitoyl-CoA) to the sn-1 position, producing a lysophosphatidic acid (LysoPA) species. A second acyl chain, typically unsaturated, is added at the sn-2 position by 1-acylglycerol-3-phosphate O-acyltransferase, forming a fully acylated phosphatidic acid (PA). This PA is then activated by CDP-diglyceride synthetase using cytidine triphosphate (CTP) to yield CDP-diacylglycerol (CDP-DG), a key intermediate in the biosynthesis of phospholipids. Through the action of phosphatidylserine synthase, L-serine is incorporated to form phosphatidylserine (PS), which is subsequently decarboxylated by phosphatidylserine decarboxylase to produce phosphatidylethanolamine (PE). This PE can then undergo N-acylation of its ethanolamine headgroup, catalyzed by phospholipase A1, which transfers an additional acyl group (often saturated) from an acyl-CoA to form 1-Acyl-sn-glycero-3-phosphoethanolamine (N-acyl-PE). At this point, the N-acyl-PE molecule may function as a membrane-associated signaling or structural lipid. However, it can also be routed back into central metabolism. Glycerophosphoryl diester phosphodiesterase hydrolyzes the compound to yield 1-acyl-sn-glycerol 3-phosphate, ethanolamine, and a proton. The liberated ethanolamine is further catabolized by ethanolamine ammonia-lyase, which converts it into acetaldehyde and ammonia. Acetaldehyde is then oxidized by acetaldehyde dehydrogenase in the presence of NAD⁺ and Coenzyme A to form acetyl-CoA, a core metabolic intermediate that feeds directly into the TCA cycle or glycolysis via the acetyl-CoA.

Pathway: 1-Acyl-sn-glycero-3-phosphoglycerol (N-C12:0) metabolism (SMP0701966)